Propanoate metabolism in Mediterranea massiliensis (metagenomic species pangenome msp_0211)
Subsystem of Gut microbiome atlas model msp_0211, a genome-scale metabolic model of Mediterranea massiliensis (metagenomic species pangenome msp_0211). It holds 9 reactions.
The model file names no subsystems; reactions are grouped by the subsystem or pathway that their identifiers have in BiGG, VMH, KEGG or MetaCyc, so a group may be only a fragment of its pathway.

1. Propinol adenylate:CoA ligase (AMP-forming) (rxn00675), EC 6.2.1.1, 6.2.1.17
   CoA + Propionyladenylate -> AMP + Propionyl-CoA  (cytosol)

2. acetyl-CoA:phosphate acetyltransferase (rxn00670), EC 2.3.1.8
   Phosphate + H+ + Propionyl-CoA <-> CoA + Propionyl phosphate  (cytosol)

3. ATP:acetate phosphotransferase (rxn00985), EC 2.7.2.1, 2.7.2.15
   ADP + Propionyl phosphate -> ATP + H+ + Propionate  (cytosol)

4. Propanoyl-CoA:(acceptor) 2,3-oxidoreductase (rxn06691), EC 1.3.99.3
   Propionyl-CoA + Electron-transferring flavoprotein <-> Acrylyl-CoA + Reduced electron-transferring flavoprotein  (cytosol)

5. Glycerone-phosphate phospho-lyase (rxn00748), EC 4.2.3.3
   Glycerone-phosphate -> Phosphate + H+ + 2-Oxopropanal  (cytosol)

6. Propanoate:CoA ligase (AMP-forming) (rxn00986), EC 6.2.1.1, 6.2.1.17
   PPi + Propionyladenylate -> ATP + H+ + Propionate  (cytosol)

7. Acetoacetyl-CoA:acetate CoA-transferase (rxn00990), EC 2.8.3.8
   Acetate + Acetoacetyl-CoA <-> Acetyl-CoA + Acetoacetate  (cytosol)

8. Propane-1,2-diol:NAD+ oxidoreductase (rxn01615), EC 1.1.1.77
   NADH + H+ + L-Lactaldehyde -> NAD + 1,2-Propanediol  (cytosol)

9. Acetyl-CoA:formate C-acetyltransferase (rxn04794), EC 2.3.1.54
   CoA + 2-Oxobutyrate -> Formate + Propionyl-CoA  (cytosol)